Pantothenate and CoA biosynthesis in Mycoplasmoides pneumoniae 54524
Subsystem of 1263757.3 (emmamglass/PATHGENN), a genome-scale metabolic model of Mycoplasmoides pneumoniae 54524. It holds 6 reactions and 1 gene.
The model file names no subsystems; reactions are grouped by the subsystem or pathway that their identifiers have in BiGG, VMH, KEGG or MetaCyc, so a group may be only a fragment of its pathway.
Identifiers like mpn:MPN298 are KEGG genes, often of other species, which seem to stand in for this genome's matching genes.

reaction | equation | compartment | EC | gene rule | PMID
CoA:apo-[acyl-carrier-protein] pantetheinephosphotransferase | apo-ACP + CoA <-> ACP + Adenosine 3-5-bisphosphate | cytosol | 2.7.8.-, 2.7.8.7 | mpn:MPN298 | -
ATP:pantothenate 4'-phosphotransferase | PAN + ATP -> ADP + H+ + 4-phosphopantothenate | cytosol | 2.7.1.33 | - | -
(R)-4'-Phosphopantothenate:L-Cysteine Ligase | 4-phosphopantothenate + CTP + L-Cysteine -> PPi + CMP + 2 H+ + (R)-4'-Phosphopantothenoyl-L-cysteine | cytosol | 6.3.2.5 | - | -
N-[(R)-4'-Phosphopantothenoyl]-L-cysteine carboxy-lyase | (R)-4'-Phosphopantothenoyl-L-cysteine + H+ -> Phosphopantetheine + CO2 | cytosol | 4.1.1.36 | - | -
ATP:pantetheine-4'-phosphate adenylyltransferase | ATP + Phosphopantetheine -> Dephospho-CoA + PPi | cytosol | 2.7.7.3 | - | -
ATP:dephospho-CoA 3'-phosphotransferase | Dephospho-CoA + ATP -> ADP + CoA + H+ | cytosol | 2.7.1.24 | - | -